A KEGG organism pathway
Organism: Snodgrassella alvi (Prokaryotes > Bacteria > Betaproteobacteria > Snodgrassella)
Derived from the reference map by orthology, which does not show that the pathway is active here.
Only part of this genome's gene assignments is listed here. (part 2 of 5)

## Reaction sequence 11
3. 2,5-Diaminopyrimidine nucleoside triphosphate <=> 2,5-Diamino-6-(5'-triphosphoryl-3',4'-trihydroxy-2'-oxopentyl)-amino-4-oxopyrimidine. Reaction R05048 (SALWKB2_0352), as in step 3 of reaction sequence 2.
4. 2,5-Diamino-6-(5'-triphosphoryl-3',4'-trihydroxy-2'-oxopentyl)-amino-4-oxopyrimidine <=> 7,8-Dihydroneopterin 3'-triphosphate. Reaction R04639 (SALWKB2_0352), as in step 4 of reaction sequence 2.
5. 7,8-Dihydroneopterin 3'-triphosphate <=> 6-Carboxy-5,6,7,8-tetrahydropterin. 7,8-Dihydroneopterin 3'-triphosphate + H2O <=> 6-Carboxy-5,6,7,8-tetrahydropterin + Acetaldehyde + Triphosphate (R09959, EC 4.1.2.50). Catalysed by 6-pyruvoyltetrahydropterin/6-carboxytetrahydropterin synthase: SALWKB2_0578.
6. 6-Carboxy-5,6,7,8-tetrahydropterin <=> 7-Carboxy-7-carbaguanine. 6-Carboxy-5,6,7,8-tetrahydropterin <=> 7-Carboxy-7-carbaguanine + Ammonia (R10002, EC 4.3.99.3). Catalysed by 7-carboxy-7-deazaguanine synthase: SALWKB2_0577.
7. 7-Carboxy-7-carbaguanine <=> 7-Cyano-7-carbaguanine. 2 ATP + Ammonia + 7-Carboxy-7-carbaguanine <=> 2 AMP + 2 Diphosphate + 7-Cyano-7-carbaguanine (R09978, EC 6.3.4.20). Catalysed by 7-cyano-7-deazaguanine synthase: SALWKB2_0407.
8. 7-Cyano-7-carbaguanine <=> 7-Aminomethyl-7-carbaguanine. 7-Aminomethyl-7-carbaguanine + 2 NADP+ <=> 7-Cyano-7-carbaguanine + 2 NADPH + 2 H+ (R07605, EC 1.7.1.13). Catalysed by 7-cyano-7-deazaguanine reductase: SALWKB2_0026.

## Reaction sequence 12
1. Phosphoenolpyruvate + D-Erythrose 4-phosphate <=> 2-Dehydro-3-deoxy-D-arabino-heptonate 7-phosphate. Phosphoenolpyruvate + D-Erythrose 4-phosphate + H2O <=> 2-Dehydro-3-deoxy-D-arabino-heptonate 7-phosphate + Orthophosphate (R01826, EC 2.5.1.54). Catalysed by 3-deoxy-7-phosphoheptulonate synthase: SALWKB2_0025; 3-deoxy-7-phosphoheptulonate synthase: SALWKB2_1185.
2. 2-Dehydro-3-deoxy-D-arabino-heptonate 7-phosphate <=> 3-Dehydroquinate. 2-Dehydro-3-deoxy-D-arabino-heptonate 7-phosphate <=> 3-Dehydroquinate + Orthophosphate (R03083, EC 4.2.3.4). Catalysed by 3-dehydroquinate synthase: SALWKB2_1465.
3. 3-Dehydroquinate <=> 3-Dehydroshikimate. 3-Dehydroquinate <=> 3-Dehydroshikimate + H2O (R03084, EC 4.2.1.10). Catalysed by 3-dehydroquinate dehydratase II: SALWKB2_1613.
4. 3-Dehydroshikimate <=> Shikimate. Shikimate + NADP+ <=> 3-Dehydroshikimate + NADPH + H+ (R02413, EC 1.1.1.25). Catalysed by shikimate dehydrogenase: SALWKB2_0782.
5. Shikimate <=> Shikimate 3-phosphate. ATP + Shikimate <=> ADP + Shikimate 3-phosphate (R02412, EC 2.7.1.71). Catalysed by shikimate kinase: SALWKB2_1464.
6. Shikimate 3-phosphate <=> 5-O-(1-Carboxyvinyl)-3-phosphoshikimate. Phosphoenolpyruvate + Shikimate 3-phosphate <=> Orthophosphate + 5-O-(1-Carboxyvinyl)-3-phosphoshikimate (R03460, EC 2.5.1.19). Catalysed by 3-phosphoshikimate 1-carboxyvinyltransferase: SALWKB2_1229.
7. 5-O-(1-Carboxyvinyl)-3-phosphoshikimate <=> Chorismate. 5-O-(1-Carboxyvinyl)-3-phosphoshikimate <=> Chorismate + Orthophosphate (R01714, EC 4.2.3.5). Catalysed by chorismate synthase: SALWKB2_1398.

## Reaction sequence 13
1. Oxaloacetate + Acetyl-CoA <=> Citrate. Citrate + CoA <=> Acetyl-CoA + H2O + Oxaloacetate (R00351, EC 2.3.3.1). Catalysed by citrate synthase: SALWKB2_1294.
2. Citrate <=> Isocitrate. Citrate <=> cis-Aconitate + H2O (R01325, EC 4.2.1.3). Catalysed by aconitate hydratase 2 / 2-methylisocitrate dehydratase: SALWKB2_1276. Then: Isocitrate <=> cis-Aconitate + H2O (R01900, EC 4.2.1.3). Catalysed by aconitate hydratase 2 / 2-methylisocitrate dehydratase: SALWKB2_1276. Alternatively: Citrate <=> Isocitrate (R01324, EC 4.2.1.3). Catalysed by aconitate hydratase 2 / 2-methylisocitrate dehydratase: SALWKB2_1276.
3. Isocitrate <=> 2-Oxoglutarate. Isocitrate + NADP+ <=> Oxalosuccinate + NADPH + H+ (R01899, EC 1.1.1.42). Catalysed by isocitrate dehydrogenase: SALWKB2_1152. Then: Oxalosuccinate <=> 2-Oxoglutarate + CO2 (R00268, EC 1.1.1.42). Catalysed by isocitrate dehydrogenase: SALWKB2_1152. Alternatively: Isocitrate + NADP+ <=> 2-Oxoglutarate + CO2 + NADPH + H+ (R00267, EC 1.1.1.42). Catalysed by isocitrate dehydrogenase: SALWKB2_1152.

## Reaction sequence 14
1. D-Fructose 6-phosphate <=> D-Glucosamine 6-phosphate. L-Glutamine + D-Fructose 6-phosphate <=> L-Glutamate + D-Glucosamine 6-phosphate (R00768, EC 2.6.1.16). Catalysed by glutamine---fructose-6-phosphate transaminase (isomerizing): SALWKB2_1963.
2. D-Glucosamine 6-phosphate <=> alpha-D-Glucosamine 1-phosphate. alpha-D-Glucosamine 1-phosphate <=> D-Glucosamine 6-phosphate (R02060, EC 5.4.2.10). Catalysed by phosphoglucosamine mutase: SALWKB2_1639.
3. alpha-D-Glucosamine 1-phosphate <=> N-Acetyl-alpha-D-glucosamine 1-phosphate. Acetyl-CoA + alpha-D-Glucosamine 1-phosphate <=> CoA + N-Acetyl-alpha-D-glucosamine 1-phosphate (R05332, EC 2.3.1.157). Catalysed by bifunctional UDP-N-acetylglucosamine pyrophosphorylase / glucosamine-1-phosphate N-acetyltransferase: SALWKB2_1957.
4. N-Acetyl-alpha-D-glucosamine 1-phosphate <=> UDP-N-acetyl-alpha-D-glucosamine. UTP + N-Acetyl-alpha-D-glucosamine 1-phosphate <=> Diphosphate + UDP-N-acetyl-alpha-D-glucosamine (R00416, EC 2.7.7.23). Catalysed by bifunctional UDP-N-acetylglucosamine pyrophosphorylase / glucosamine-1-phosphate N-acetyltransferase: SALWKB2_1957.
5. UDP-N-acetyl-alpha-D-glucosamine <=> UDP-N-acetyl-3-(1-carboxyvinyl)-D-glucosamine. Phosphoenolpyruvate + UDP-N-acetyl-alpha-D-glucosamine <=> UDP-N-acetyl-3-(1-carboxyvinyl)-D-glucosamine + Orthophosphate (R00660, EC 2.5.1.7). Catalysed by UDP-N-acetylglucosamine 1-carboxyvinyltransferase: SALWKB2_0205.
6. UDP-N-acetyl-3-(1-carboxyvinyl)-D-glucosamine <=> UDP-N-acetylmuramate. UDP-N-acetylmuramate + NAD+ <=> UDP-N-acetyl-3-(1-carboxyvinyl)-D-glucosamine + NADH + H+ (R03191, EC 1.3.1.98). Catalysed by UDP-N-acetylmuramate dehydrogenase: SALWKB2_2058. Alternatively: UDP-N-acetylmuramate + NADP+ <=> UDP-N-acetyl-3-(1-carboxyvinyl)-D-glucosamine + NADPH + H+ (R03192, EC 1.3.1.98). Catalysed by UDP-N-acetylmuramate dehydrogenase: SALWKB2_2058.

## Reaction sequence 15
1. Chorismate <=> Anthranilate. Chorismate + Ammonia <=> Anthranilate + Pyruvate + H2O (R00985, EC 4.1.3.27). Catalysed by anthranilate synthase component I: SALWKB2_0270; anthranilate synthase component II: SALWKB2_1093. Alternatively: Chorismate + L-Glutamine <=> Anthranilate + Pyruvate + L-Glutamate (R00986, EC 4.1.3.27). Catalysed by anthranilate synthase component I: SALWKB2_0270; anthranilate synthase component II: SALWKB2_1093.
2. Anthranilate <=> N-(5-Phospho-D-ribosyl)anthranilate. N-(5-Phospho-D-ribosyl)anthranilate + Diphosphate <=> Anthranilate + 5-Phospho-alpha-D-ribose 1-diphosphate (R01073, EC 2.4.2.18). Catalysed by anthranilate phosphoribosyltransferase: SALWKB2_1092.
3. N-(5-Phospho-D-ribosyl)anthranilate <=> 1-(2-Carboxyphenylamino)-1-deoxy-D-ribulose 5-phosphate (R03509, EC 5.3.1.24). Catalysed by phosphoribosylanthranilate isomerase: SALWKB2_1819.
4. 1-(2-Carboxyphenylamino)-1-deoxy-D-ribulose 5-phosphate <=> Indoleglycerol phosphate. 1-(2-Carboxyphenylamino)-1-deoxy-D-ribulose 5-phosphate <=> Indoleglycerol phosphate + CO2 + H2O (R03508, EC 4.1.1.48). Catalysed by indole-3-glycerol phosphate synthase: SALWKB2_1018.
5. Indoleglycerol phosphate <=> L-Tryptophan. L-Serine + Indoleglycerol phosphate <=> L-Tryptophan + D-Glyceraldehyde 3-phosphate + H2O (R02722, EC 4.2.1.20). Catalysed by tryptophan synthase alpha chain: SALWKB2_1812; tryptophan synthase beta chain: SALWKB2_1817.

## Reaction sequence 16
1. L-Glutamate <=> N-Acetyl-L-glutamate. Acetyl-CoA + L-Glutamate <=> CoA + N-Acetyl-L-glutamate (R00259, EC 2.3.1.1). Catalysed by glutamate N-acetyltransferase / amino-acid N-acetyltransferase: SALWKB2_1686; amino-acid N-acetyltransferase: SALWKB2_1619.
2. N-Acetyl-L-glutamate <=> N-Acetyl-L-glutamate 5-phosphate. ATP + N-Acetyl-L-glutamate <=> ADP + N-Acetyl-L-glutamate 5-phosphate (R02649, EC 2.7.2.8). Catalysed by acetylglutamate kinase: SALWKB2_1053.
3. N-Acetyl-L-glutamate 5-phosphate <=> N-Acetyl-L-glutamate 5-semialdehyde. N-Acetyl-L-glutamate 5-semialdehyde + Orthophosphate + NADP+ <=> N-Acetyl-L-glutamate 5-phosphate + NADPH + H+ (R03443, EC 1.2.1.38). Catalysed by N-acetyl-gamma-glutamyl-phosphate reductase: SALWKB2_1413.
4. N-Acetyl-L-glutamate 5-semialdehyde <=> N-Acetylornithine. N-Acetylornithine + 2-Oxoglutarate <=> N-Acetyl-L-glutamate 5-semialdehyde + L-Glutamate (R02283, EC 2.6.1.11). Catalysed by acetylornithine/N-succinyldiaminopimelate aminotransferase: SALWKB2_1454.
5. N-Acetylornithine <=> L-Ornithine. N-Acetylornithine + H2O <=> Acetate + L-Ornithine (R00669, EC 3.5.1.16). Catalysed by acetylornithine deacetylase: SALWKB2_2098. Alternatively: N-Acetylornithine + L-Glutamate <=> L-Ornithine + N-Acetyl-L-glutamate (R02282, EC 2.3.1.35). Catalysed by glutamate N-acetyltransferase / amino-acid N-acetyltransferase: SALWKB2_1686.

## Reaction sequence 17
1. 2-Oxoglutarate + Enzyme N6-(lipoyl)lysine => [Dihydrolipoyllysine-residue succinyltransferase] S-succinyldihydrolipoyllysine. 2-Oxoglutarate + Thiamin diphosphate <=> 3-Carboxy-1-hydroxypropyl-ThPP + CO2 (R00621, EC 1.2.4.2). Catalysed by 2-oxoglutarate dehydrogenase E1 component: SALWKB2_1293. Then: 3-Carboxy-1-hydroxypropyl-ThPP + Enzyme N6-(lipoyl)lysine <=> [Dihydrolipoyllysine-residue succinyltransferase] S-succinyldihydrolipoyllysine + Thiamin diphosphate (R03316, EC 1.2.4.2). Catalysed by 2-oxoglutarate dehydrogenase E1 component: SALWKB2_1293. Alternatively: 2-Oxoglutarate + Enzyme N6-(lipoyl)lysine <=> [Dihydrolipoyllysine-residue succinyltransferase] S-succinyldihydrolipoyllysine + CO2 (R01700, EC 1.2.4.2). Catalysed by 2-oxoglutarate dehydrogenase E1 component: SALWKB2_1293.
2. [Dihydrolipoyllysine-residue succinyltransferase] S-succinyldihydrolipoyllysine => Succinyl-CoA + Enzyme N6-(dihydrolipoyl)lysine. Succinyl-CoA + Enzyme N6-(dihydrolipoyl)lysine <=> CoA + [Dihydrolipoyllysine-residue succinyltransferase] S-succinyldihydrolipoyllysine (R02570, EC 2.3.1.61). Catalysed by 2-oxoglutarate dehydrogenase E2 component (dihydrolipoamide succinyltransferase): SALWKB2_1292.
3. Enzyme N6-(dihydrolipoyl)lysine <=> Enzyme N6-(lipoyl)lysine. Enzyme N6-(dihydrolipoyl)lysine + NAD+ <=> Enzyme N6-(lipoyl)lysine + NADH + H+ (R07618, EC 1.8.1.4). Catalysed by dihydrolipoyl dehydrogenase: SALWKB2_0789, SALWKB2_1291.
4. Succinyl-CoA <=> Succinate. Succinyl-CoA + Acetate <=> Acetyl-CoA + Succinate (R10343, EC 2.8.3.18). Catalysed by succinyl-CoA:acetate CoA-transferase: SALWKB2_0599.
5. Succinate <=> Fumarate. Quinone + Succinate <=> Hydroquinone + Fumarate (R02164, EC 1.3.5.1). Catalysed by succinate dehydrogenase flavoprotein subunit: SALWKB2_1297; succinate dehydrogenase iron-sulfur subunit: SALWKB2_1296.
6. Fumarate <=> (S)-Malate. (S)-Malate <=> Fumarate + H2O (R01082, EC 4.2.1.2). Catalysed by fumarate hydratase, class II: SALWKB2_0877.
7. (S)-Malate <=> Oxaloacetate. (S)-Malate + NAD+ <=> Oxaloacetate + NADH + H+ (R00342, EC 1.1.1.37). Catalysed by malate dehydrogenase: SALWKB2_1301. Alternatively: (S)-Malate + Quinone <=> Oxaloacetate + Hydroquinone (R00361, EC 1.1.5.4). Catalysed by malate dehydrogenase (quinone): SALWKB2_0370.

## Reaction sequence 18
1. L-Aspartate <=> 4-Phospho-L-aspartate. Reaction R00480 (SALWKB2_1348), as in step 1 of reaction sequence 6.
2. 4-Phospho-L-aspartate <=> L-Aspartate 4-semialdehyde. Reaction R02291 (SALWKB2_0067), as in step 2 of reaction sequence 6.
3. L-Aspartate 4-semialdehyde <=> L-Homoserine. L-Homoserine + NAD+ <=> L-Aspartate 4-semialdehyde + NADH + H+ (R01773, EC 1.1.1.3). Catalysed by homoserine dehydrogenase: SALWKB2_1025. Alternatively: L-Homoserine + NADP+ <=> L-Aspartate 4-semialdehyde + NADPH + H+ (R01775, EC 1.1.1.3). Catalysed by homoserine dehydrogenase: SALWKB2_1025.
4. L-Homoserine <=> O-Phospho-L-homoserine. ATP + L-Homoserine <=> ADP + O-Phospho-L-homoserine (R01771, EC 2.7.1.39). Catalysed by homoserine kinase type II: SALWKB2_0065.
5. O-Phospho-L-homoserine <=> L-Threonine. O-Phospho-L-homoserine + H2O <=> L-Threonine + Orthophosphate (R01466, EC 4.2.3.1). Catalysed by threonine synthase: SALWKB2_0798.

## Reaction sequence 19
1. UDP <=> dUDP. Reaction R02018 (SALWKB2_0838, SALWKB2_0836), as in step 7 of reaction sequence 9.
2. dUDP <=> dUTP. Reaction R02331 (SALWKB2_1223), as in step 8 of reaction sequence 9.
3. dUTP <=> dUMP. dUTP + H2O <=> dUMP + Diphosphate (R02100, EC 3.6.1.23). Catalysed by dUTP diphosphatase: SALWKB2_1624.
4. dUMP <=> dTMP. dUMP + 5,10-Methylenetetrahydrofolate <=> Dihydrofolate + dTMP (R02101, EC 2.1.1.45). Catalysed by thymidylate synthase: SALWKB2_1209.
5. dTMP <=> dTDP. ATP + dTMP <=> ADP + dTDP (R02094, EC 2.7.4.9). Catalysed by dTMP kinase: SALWKB2_0460.
6. dTDP <=> dTTP. ATP + dTDP <=> ADP + dTTP (R02093, EC 2.7.4.6). Catalysed by nucleoside-diphosphate kinase: SALWKB2_1223.

## Reaction sequence 20
1. IMP <=> Xanthosine 5'-phosphate. IMP + NAD+ + H2O <=> Xanthosine 5'-phosphate + NADH + H+ (R01130, EC 1.1.1.205). Catalysed by IMP dehydrogenase: SALWKB2_1492.
2. Xanthosine 5'-phosphate <=> GMP. ATP + Xanthosine 5'-phosphate + Ammonia <=> AMP + Diphosphate + GMP (R01230, EC 6.3.5.2). Catalysed by GMP synthase (glutamine-hydrolysing): SALWKB2_1177, SALWKB2_1196. Alternatively: ATP + Xanthosine 5'-phosphate + L-Glutamine + H2O <=> AMP + Diphosphate + GMP + L-Glutamate (R01231, EC 6.3.5.2). Catalysed by GMP synthase (glutamine-hydrolysing): SALWKB2_1177, SALWKB2_1196.
3. GMP <=> GDP. ATP + GMP <=> ADP + GDP (R00332, EC 2.7.4.8). Catalysed by guanylate kinase: SALWKB2_1471.
4. GDP <=> GTP. ATP + GDP <=> ADP + GTP (R00330, EC 2.7.4.6). Catalysed by nucleoside-diphosphate kinase: SALWKB2_1223.

## Reaction sequence 21
1. UMP <=> UDP. ATP + UMP <=> ADP + UDP (R00158, EC 2.7.4.22). Catalysed by uridylate kinase: SALWKB2_0041.
2. UDP <=> UTP. ATP + UDP <=> ADP + UTP (R00156, EC 2.7.4.6). Catalysed by nucleoside-diphosphate kinase: SALWKB2_1223.
3. UTP <=> CTP. ATP + UTP + Ammonia <=> ADP + Orthophosphate + CTP (R00571, EC 6.3.4.2). Catalysed by CTP synthase: SALWKB2_1470. Alternatively: ATP + UTP + L-Glutamine + H2O <=> ADP + Orthophosphate + CTP + L-Glutamate (R00573, EC 6.3.4.2). Catalysed by CTP synthase: SALWKB2_1470.
4. CTP <=> CDP. ATP + CDP <=> ADP + CTP (R00570, EC 2.7.4.6). Catalysed by nucleoside-diphosphate kinase: SALWKB2_1223.

## Reaction sequence 22
1. L-Aspartate <=> Iminoaspartate. L-Aspartate + Oxygen <=> Iminoaspartate + Hydrogen peroxide (R00481, EC 1.4.3.16). Catalysed by L-aspartate oxidase: SALWKB2_0976.
2. Iminoaspartate <=> Quinolinate. Quinolinate + 2 H2O + Orthophosphate <=> Iminoaspartate + Glycerone phosphate (R04292, EC 2.5.1.72). Catalysed by quinolinate synthase: SALWKB2_0977.
3. Quinolinate <=> Nicotinate D-ribonucleotide. Nicotinate D-ribonucleotide + Diphosphate + CO2 <=> Quinolinate + 5-Phospho-alpha-D-ribose 1-diphosphate (R03348, EC 2.4.2.19). Catalysed by nicotinate-nucleotide pyrophosphorylase (carboxylating): SALWKB2_0979.
4. Nicotinate D-ribonucleotide <=> Deamino-NAD+. ATP + Nicotinate D-ribonucleotide <=> Diphosphate + Deamino-NAD+ (R03005, EC 2.7.7.18). Catalysed by nicotinate-nucleotide adenylyltransferase: SALWKB2_2138.
5. Deamino-NAD+ <=> NAD+. ATP + Deamino-NAD+ + Ammonia <=> AMP + Diphosphate + NAD+ (R00189, EC 6.3.1.5). Catalysed by NAD+ synthase: SALWKB2_1338.

## Reaction sequence 23
1. D-Fructose 6-phosphate + D-Glyceraldehyde 3-phosphate <=> D-Erythrose 4-phosphate + D-Xylulose 5-phosphate (R01067, EC 2.2.1.1). Catalysed by transketolase: SALWKB2_0329.
2. D-Erythrose 4-phosphate + D-Fructose 6-phosphate <=> Sedoheptulose 7-phosphate + D-Glyceraldehyde 3-phosphate. Sedoheptulose 7-phosphate + D-Glyceraldehyde 3-phosphate <=> D-Erythrose 4-phosphate + D-Fructose 6-phosphate (R08575, EC 2.2.1.2). Catalysed by transaldolase: SALWKB2_1706.
3. Sedoheptulose 7-phosphate + D-Glyceraldehyde 3-phosphate <=> D-Ribose 5-phosphate + D-Xylulose 5-phosphate (R01641, EC 2.2.1.1). Catalysed by transketolase: SALWKB2_0329.
4. D-Xylulose 5-phosphate <=> D-Ribulose 5-phosphate. D-Ribulose 5-phosphate <=> D-Xylulose 5-phosphate (R01529, EC 5.1.3.1). Catalysed by ribulose-phosphate 3-epimerase: SALWKB2_1083.
5. D-Ribulose 5-phosphate <=> D-Ribose 5-phosphate. D-Ribose 5-phosphate <=> D-Ribulose 5-phosphate (R01056, EC 5.3.1.6). Catalysed by ribose 5-phosphate isomerase A: SALWKB2_0672.

## Reaction sequence 24
1. Pantothenate <=> D-4'-Phosphopantothenate. ATP + Pantothenate <=> ADP + D-4'-Phosphopantothenate (R03018, EC 2.7.1.33). Catalysed by biotin---[acetyl-CoA-carboxylase] ligase / type III pantothenate kinase: SALWKB2_2237.
2. D-4'-Phosphopantothenate <=> (R)-4'-Phosphopantothenoyl-L-cysteine. CTP + D-4'-Phosphopantothenate + L-Cysteine <=> CMP + Diphosphate + (R)-4'-Phosphopantothenoyl-L-cysteine (R04231, EC 6.3.2.5). Catalysed by phosphopantothenoylcysteine decarboxylase / phosphopantothenate---cysteine ligase: SALWKB2_1625.
3. (R)-4'-Phosphopantothenoyl-L-cysteine <=> Pantetheine 4'-phosphate. (R)-4'-Phosphopantothenoyl-L-cysteine <=> Pantetheine 4'-phosphate + CO2 (R03269, EC 4.1.1.36). Catalysed by phosphopantothenoylcysteine decarboxylase / phosphopantothenate---cysteine ligase: SALWKB2_1625.
4. Pantetheine 4'-phosphate <=> Dephospho-CoA. ATP + Pantetheine 4'-phosphate <=> Diphosphate + Dephospho-CoA (R03035, EC 2.7.7.3). Catalysed by pantetheine-phosphate adenylyltransferase: SALWKB2_0665.
5. Dephospho-CoA <=> CoA. ATP + Dephospho-CoA <=> ADP + CoA (R00130, EC 2.7.1.24). Catalysed by dephospho-CoA kinase: SALWKB2_0211.

## Reaction sequence 25
1. GTP <=> (8S)-3',8-Cyclo-7,8-dihydroguanosine 5'-triphosphate. GTP + S-Adenosyl-L-methionine + Reduced acceptor <=> (8S)-3',8-Cyclo-7,8-dihydroguanosine 5'-triphosphate + 5'-Deoxyadenosine + L-Methionine + Acceptor (R09394, EC 4.1.99.22). Catalysed by GTP 3',8-cyclase: SALWKB2_0633.
2. (8S)-3',8-Cyclo-7,8-dihydroguanosine 5'-triphosphate <=> Precursor Z. (8S)-3',8-Cyclo-7,8-dihydroguanosine 5'-triphosphate + H2O <=> Precursor Z + Diphosphate (R11372, EC 4.6.1.17). Catalysed by cyclic pyranopterin monophosphate synthase: SALWKB2_1605.
3. Precursor Z <=> Molybdopterin. Precursor Z + 2 Thiocarboxy-[sulfur-carrier protein] <=> Molybdopterin + 2 Sulfur-carrier protein (R09395, EC 2.8.1.12). Catalysed by molybdopterin synthase catalytic subunit: SALWKB2_0630.
4. Molybdopterin <=> Adenylated molybdopterin. ATP + Molybdopterin <=> Diphosphate + Adenylated molybdopterin (R09726, EC 2.7.7.75). Catalysed by molybdopterin adenylyltransferase: SALWKB2_1606.
5. Adenylated molybdopterin <=> Molybdoenzyme molybdenum cofactor. Adenylated molybdopterin + Molybdate <=> Molybdoenzyme molybdenum cofactor + AMP + H2O (R09735, EC 2.10.1.1). Catalysed by molybdopterin molybdotransferase: SALWKB2_0628.

## Reaction sequence 26
1. IMP <=> N6-(1,2-Dicarboxyethyl)-AMP. GTP + IMP + L-Aspartate <=> GDP + Orthophosphate + N6-(1,2-Dicarboxyethyl)-AMP (R01135, EC 6.3.4.4). Catalysed by adenylosuccinate synthase: SALWKB2_0824.
2. N6-(1,2-Dicarboxyethyl)-AMP <=> AMP. N6-(1,2-Dicarboxyethyl)-AMP <=> Fumarate + AMP (R01083, EC 4.3.2.2). Catalysed by adenylosuccinate lyase: SALWKB2_0030.
3. AMP <=> ADP. ATP + AMP <=> 2 ADP (R00127, EC 2.7.4.3). Catalysed by adenylate kinase: SALWKB2_1135.
4. ADP <=> ATP. ATP + NDP <=> ADP + Nucleoside triphosphate (R00331, EC 2.7.4.6). Catalysed by nucleoside-diphosphate kinase: SALWKB2_1223.

## Reaction sequence 27
1. D-Ribulose 5-phosphate <=> D-Arabinose 5-phosphate. D-Arabinose 5-phosphate <=> D-Ribulose 5-phosphate (R01530, EC 5.3.1.13). Catalysed by arabinose-5-phosphate isomerase: SALWKB2_1707.
2. D-Arabinose 5-phosphate <=> 3-Deoxy-D-manno-octulosonate 8-phosphate. 3-Deoxy-D-manno-octulosonate 8-phosphate + Orthophosphate <=> Phosphoenolpyruvate + D-Arabinose 5-phosphate + H2O (R03254, EC 2.5.1.55). Catalysed by 2-dehydro-3-deoxyphosphooctonate aldolase (KDO 8-P synthase): SALWKB2_1503.
3. 3-Deoxy-D-manno-octulosonate 8-phosphate <=> 3-Deoxy-D-manno-octulosonate. 3-Deoxy-D-manno-octulosonate 8-phosphate + H2O <=> 3-Deoxy-D-manno-octulosonate + Orthophosphate (R03350, EC 3.1.3.45). Catalysed by 3-deoxy-D-manno-octulosonate 8-phosphate phosphatase (KDO 8-P phosphatase): SALWKB2_1708.
4. 3-Deoxy-D-manno-octulosonate <=> CMP-3-deoxy-D-manno-octulosonate. CTP + 3-Deoxy-D-manno-octulosonate <=> Diphosphate + CMP-3-deoxy-D-manno-octulosonate (R03351, EC 2.7.7.38). Catalysed by 3-deoxy-manno-octulosonate cytidylyltransferase (CMP-KDO synthetase): SALWKB2_1136.

## Reaction sequence 28
1. Tetrahydrofolate <=> 5,10-Methylenetetrahydrofolate. 5,10-Methylenetetrahydrofolate + Glycine + H2O <=> Tetrahydrofolate + L-Serine (R00945, EC 2.1.2.1). Catalysed by glycine hydroxymethyltransferase: SALWKB2_0598.
2. 5,10-Methylenetetrahydrofolate <=> 5,10-Methenyltetrahydrofolate. 5,10-Methylenetetrahydrofolate + NADP+ <=> 5,10-Methenyltetrahydrofolate + NADPH (R01220, EC 1.5.1.5). Catalysed by methylenetetrahydrofolate dehydrogenase (NADP+) / methenyltetrahydrofolate cyclohydrolase: SALWKB2_0222.
3. 5,10-Methenyltetrahydrofolate <=> 10-Formyltetrahydrofolate. 5,10-Methenyltetrahydrofolate + H2O <=> 10-Formyltetrahydrofolate + H+ (R01655, EC 3.5.4.9). Catalysed by methylenetetrahydrofolate dehydrogenase (NADP+) / methenyltetrahydrofolate cyclohydrolase: SALWKB2_0222.
4. 10-Formyltetrahydrofolate <=> Tetrahydrofolate. Tetrahydrofolate + Formate + ATP <=> ADP + Orthophosphate + 10-Formyltetrahydrofolate (R00943, EC 6.3.4.3). Catalysed by formate--tetrahydrofolate ligase: SALWKB2_1705.

## Reaction sequence 29
1. 3-Methyl-2-oxobutanoic acid + Acetyl-CoA <=> alpha-Isopropylmalate. alpha-Isopropylmalate + CoA <=> Acetyl-CoA + 3-Methyl-2-oxobutanoic acid + H2O (R01213, EC 2.3.3.13). Catalysed by 2-isopropylmalate synthase: SALWKB2_0444.
2. alpha-Isopropylmalate => (2R,3S)-3-Isopropylmalate. alpha-Isopropylmalate <=> 2-Isopropylmaleate + H2O (R03968, EC 4.2.1.33). Catalysed by 3-isopropylmalate/(R)-2-methylmalate dehydratase large subunit: SALWKB2_1388; 3-isopropylmalate/(R)-2-methylmalate dehydratase small subunit: SALWKB2_1391. Then: (2R,3S)-3-Isopropylmalate <=> 2-Isopropylmaleate + H2O (R04001, EC 4.2.1.33). Catalysed by 3-isopropylmalate/(R)-2-methylmalate dehydratase large subunit: SALWKB2_1388; 3-isopropylmalate/(R)-2-methylmalate dehydratase small subunit: SALWKB2_1391.
3. (2R,3S)-3-Isopropylmalate <=> 4-Methyl-2-oxopentanoate. (2R,3S)-3-Isopropylmalate + NAD+ <=> (2S)-2-Isopropyl-3-oxosuccinate + NADH + H+ (R04426, EC 1.1.1.85). Catalysed by 3-isopropylmalate dehydrogenase: SALWKB2_1392. Then: 4-Methyl-2-oxopentanoate + CO2 <=> (2S)-2-Isopropyl-3-oxosuccinate (R01652). Non-enzymatic.

## Reaction sequence 30 (genes listed for only part of it)
1. Acetyl-CoA <=> Malonyl-CoA. ATP + Acetyl-CoA + HCO3- <=> ADP + Orthophosphate + Malonyl-CoA (R00742, EC 6.4.1.2). Catalysed by acetyl-CoA carboxylase, biotin carboxylase subunit: SALWKB2_1615; acetyl-CoA carboxylase carboxyl transferase subunit alpha: SALWKB2_1582; acetyl-CoA carboxylase carboxyl transferase subunit beta: SALWKB2_1811; acetyl-CoA carboxylase biotin carboxyl carrier protein: SALWKB2_1614.
2. Malonyl-CoA <=> Malonyl-[acyl-carrier protein]. Malonyl-CoA + Acyl-carrier protein <=> CoA + Malonyl-[acyl-carrier protein] (R01626, EC 2.3.1.39). Catalysed by [acyl-carrier-protein] S-malonyltransferase: SALWKB2_1780.
3. From the substrate of step 1: Acetyl-CoA <=> Acetyl-[acyl-carrier protein]. Reaction R01624.
4. Acetyl-[acyl-carrier protein] + Malonyl-[acyl-carrier protein] <=> Acetoacetyl-[acp]. Reaction R04355 (SALWKB2_0438, SALWKB2_0441, SALWKB2_1839), as in step 1 of reaction sequence 1.
Alternative to steps 3-4: Acetyl-CoA + Malonyl-[acyl-carrier protein] <=> Acetoacetyl-[acp]. Acetyl-CoA + Malonyl-[acyl-carrier protein] <=> Acetoacetyl-[acp] + CoA + CO2 (R10707, EC 2.3.1.180). Catalysed by 3-oxoacyl-[acyl-carrier-protein] synthase III: SALWKB2_1782.

## Reaction sequence 31
1. D-Glucose 1-phosphate <=> dTDP-glucose. dTTP + D-Glucose 1-phosphate <=> Diphosphate + dTDP-glucose (R02328, EC 2.7.7.24). Catalysed by glucose-1-phosphate thymidylyltransferase: SALWKB2_2123.
2. dTDP-glucose <=> dTDP-4-oxo-6-deoxy-D-glucose. dTDP-glucose <=> dTDP-4-oxo-6-deoxy-D-glucose + H2O (R06513, EC 4.2.1.46). Catalysed by dTDP-glucose 4,6-dehydratase: SALWKB2_2122.
3. dTDP-4-oxo-6-deoxy-D-glucose <=> dTDP-4-dehydro-beta-L-rhamnose (R06514, EC 5.1.3.13). Catalysed by dTDP-4-dehydrorhamnose 3,5-epimerase: SALWKB2_2124.
4. dTDP-4-dehydro-beta-L-rhamnose <=> dTDP-L-rhamnose. dTDP-L-rhamnose + NADP+ <=> dTDP-4-dehydro-beta-L-rhamnose + NADPH + H+ (R02777, EC 1.1.1.133). Catalysed by dTDP-4-dehydrorhamnose reductase: SALWKB2_1430.

## Reaction sequence 32
1. Octanoyl-[acp] <=> [Lipoyl-carrier protein E2]-N6-octanoyl-L-lysine. Octanoyl-[acp] + Lipoyl-carrier protein E2 <=> [Lipoyl-carrier protein E2]-N6-octanoyl-L-lysine + Acyl-carrier protein (R12427, EC 2.3.1.181). Catalysed by lipoyl(octanoyl) transferase: SALWKB2_0409.
2. [Lipoyl-carrier protein E2]-N6-octanoyl-L-lysine <=> Enzyme N6-(dihydrolipoyl)lysine. [Lipoyl-carrier protein E2]-N6-octanoyl-L-lysine + [Fe-S] cluster scaffold protein carrying a [4Fe-4S]2+ cluster + 2 S-Adenosyl-L-methionine + 2 Reduced [2Fe-2S] ferredoxin + 8 H+ <=> Enzyme N6-(dihydrolipoyl)lysine + [Fe-S] cluster scaffold protein + 2 Hydrogen sulfide + 4 Fe2+ + 2 L-Methionine + 2 5'-Deoxyadenosine + 2 Oxidized [2Fe-2S] ferredoxin (R12423, EC 2.8.1.8). Catalysed by lipoyl synthase: SALWKB2_0410.
3. From the substrate of step 1: Octanoyl-[acp] <=> [Glycine cleavage system H]-N6-octanoyl-L-lysine. Octanoyl-[acp] + Glycine cleavage system H <=> [Glycine cleavage system H]-N6-octanoyl-L-lysine + Acyl-carrier protein (R12428, EC 2.3.1.181). Catalysed by lipoyl(octanoyl) transferase: SALWKB2_0409.
4. [Glycine cleavage system H]-N6-octanoyl-L-lysine <=> Dihydrolipoylprotein. [Glycine cleavage system H]-N6-octanoyl-L-lysine + [Fe-S] cluster scaffold protein carrying a [4Fe-4S]2+ cluster + 2 S-Adenosyl-L-methionine + 2 Reduced [2Fe-2S] ferredoxin + 8 H+ <=> Dihydrolipoylprotein + [Fe-S] cluster scaffold protein + 2 Hydrogen sulfide + 4 Fe2+ + 2 L-Methionine + 2 5'-Deoxyadenosine + 2 Oxidized [2Fe-2S] ferredoxin (R12424, EC 2.8.1.8). Catalysed by lipoyl synthase: SALWKB2_0410.

## Reaction sequence 33
1. 1,6-Anhydro-N-acetyl-beta-muramate <=> N-Acetylmuramic acid 6-phosphate. ATP + 1,6-Anhydro-N-acetyl-beta-muramate + H2O <=> ADP + N-Acetylmuramic acid 6-phosphate (R12755, EC 2.7.1.170). Catalysed by anhydro-N-acetylmuramic acid kinase: SALWKB2_1329.
2. N-Acetylmuramic acid 6-phosphate <=> N-Acetylmuramate. N-Acetylmuramic acid 6-phosphate + H2O <=> N-Acetylmuramate + Orthophosphate (R11785, EC 3.1.3.105). Catalysed by N-acetyl-D-muramate 6-phosphate phosphatase: SALWKB2_1319.
3. N-Acetylmuramate <=> N-Acetylmuramic acid alpha-1-phosphate. N-Acetylmuramate + ATP <=> N-Acetylmuramic acid alpha-1-phosphate + ADP (R11024, EC 2.7.1.221). Catalysed by N-acetylmuramate 1-kinase: SALWKB2_1661.
4. N-Acetylmuramic acid alpha-1-phosphate <=> UDP-N-acetylmuramate. N-Acetylmuramic acid alpha-1-phosphate + UTP <=> UDP-N-acetylmuramate + Diphosphate (R11025, EC 2.7.7.99). Catalysed by N-acetyl-alpha-D-muramate 1-phosphate uridylyltransferase: SALWKB2_0234.

## Reaction sequence 34
1. Chorismate <=> Prephenate (R01715, EC 5.4.99.5). Catalysed by chorismate mutase / prephenate dehydratase: SALWKB2_1793.
2. Prephenate <=> Phenylpyruvate. Prephenate <=> Phenylpyruvate + H2O + CO2 (R01373, EC 4.2.1.51). Catalysed by chorismate mutase / prephenate dehydratase: SALWKB2_1793.
3. Phenylpyruvate <=> L-Phenylalanine. L-Phenylalanine + 2-Oxoglutarate <=> Phenylpyruvate + L-Glutamate (R00694, EC 2.6.1.57, 2.6.1.9). Catalysed by histidinol-phosphate aminotransferase: SALWKB2_0868; aromatic-amino-acid transaminase: SALWKB2_1467.

## Reaction sequence 35
1. Chorismate <=> Prephenate. Reaction R01715 (SALWKB2_1793), as in step 1 of reaction sequence 34.
2. Prephenate <=> 3-(4-Hydroxyphenyl)pyruvate. Prephenate + NAD+ <=> 3-(4-Hydroxyphenyl)pyruvate + CO2 + NADH + H+ (R01728, EC 1.3.1.12). Catalysed by prephenate dehydrogenase: SALWKB2_1807.
3. 3-(4-Hydroxyphenyl)pyruvate <=> L-Tyrosine. L-Tyrosine + 2-Oxoglutarate <=> 3-(4-Hydroxyphenyl)pyruvate + L-Glutamate (R00734, EC 2.6.1.57, 2.6.1.9). Catalysed by histidinol-phosphate aminotransferase: SALWKB2_0868; aromatic-amino-acid transaminase: SALWKB2_1467.

## Reaction sequence 36
1. L-Glutamate <=> L-Glutamyl 5-phosphate. ATP + L-Glutamate <=> ADP + L-Glutamyl 5-phosphate (R00239, EC 2.7.2.11). Catalysed by glutamate 5-kinase: SALWKB2_0084.
2. L-Glutamyl 5-phosphate <=> L-Glutamate 5-semialdehyde. L-Glutamate 5-semialdehyde + Orthophosphate + NADP+ <=> L-Glutamyl 5-phosphate + NADPH + H+ (R03313, EC 1.2.1.41). Catalysed by glutamate-5-semialdehyde dehydrogenase: SALWKB2_1456.
3. L-Glutamate 5-semialdehyde <=> (S)-1-Pyrroline-5-carboxylate. L-Glutamate 5-semialdehyde <=> (S)-1-Pyrroline-5-carboxylate + H2O (R03314). Non-enzymatic.
4. (S)-1-Pyrroline-5-carboxylate <=> L-Proline. L-Proline + NADP+ <=> (S)-1-Pyrroline-5-carboxylate + NADPH + H+ (R01251, EC 1.5.1.2). Catalysed by pyrroline-5-carboxylate reductase: SALWKB2_0228.

## Reaction sequence 37
1. Phosphatidate <=> CDP-diacylglycerol. CTP + Phosphatidate <=> Diphosphate + CDP-diacylglycerol (R01799, EC 2.7.7.41). Catalysed by phosphatidate cytidylyltransferase: SALWKB2_0044, SALWKB2_0282.
2. CDP-diacylglycerol <=> Phosphatidylserine. CDP-diacylglycerol + L-Serine <=> CMP + Phosphatidylserine (R01800, EC 2.7.8.8). Catalysed by CDP-diacylglycerol---serine O-phosphatidyltransferase: SALWKB2_1687.
3. Phosphatidylserine <=> Phosphatidylethanolamine. Phosphatidylserine <=> Phosphatidylethanolamine + CO2 (R02055, EC 4.1.1.65). Catalysed by phosphatidylserine decarboxylase: SALWKB2_1689.

## Reaction sequence 38
1. Carbamoyl phosphate + L-Ornithine <=> L-Citrulline. Carbamoyl phosphate + L-Ornithine <=> Orthophosphate + L-Citrulline (R01398, EC 2.1.3.3). Catalysed by ornithine carbamoyltransferase: SALWKB2_1795.
2. L-Citrulline + L-Aspartate <=> N-(L-Arginino)succinate. ATP + L-Citrulline + L-Aspartate <=> AMP + Diphosphate + N-(L-Arginino)succinate (R01954, EC 6.3.4.5). Catalysed by argininosuccinate synthase: SALWKB2_1773.
3. N-(L-Arginino)succinate <=> L-Arginine + Fumarate. N-(L-Arginino)succinate <=> Fumarate + L-Arginine (R01086, EC 4.3.2.1). Catalysed by argininosuccinate lyase: SALWKB2_0932.

## Reaction sequence 39
1. L-Serine <=> O-Acetyl-L-serine. L-Serine + Acetyl-CoA <=> O-Acetyl-L-serine + CoA (R00586, EC 2.3.1.30). Catalysed by serine O-acetyltransferase: SALWKB2_1622, SALWKB2_1769.
2. O-Acetyl-L-serine + Hydrogen sulfide <=> L-Cysteine. O-Acetyl-L-serine + Hydrogen sulfide <=> L-Cysteine + Acetate (R00897, EC 2.5.1.47). Catalysed by cysteine synthase: SALWKB2_1275.

## Reaction sequence 40
1. L-Glutamate <=> gamma-L-Glutamyl-L-cysteine. ATP + L-Glutamate + L-Cysteine <=> ADP + Orthophosphate + gamma-L-Glutamyl-L-cysteine (R00894, EC 6.3.2.2). Catalysed by glutamate---cysteine ligase: SALWKB2_1387.
2. gamma-L-Glutamyl-L-cysteine <=> Glutathione. ATP + gamma-L-Glutamyl-L-cysteine + Glycine <=> ADP + Orthophosphate + Glutathione (R00497, EC 6.3.2.3). Catalysed by glutathione synthase: SALWKB2_1385.

## Reaction sequence 41
1. Acetyl-CoA <=> Acetyl phosphate. Acetyl-CoA + Orthophosphate <=> CoA + Acetyl phosphate (R00230, EC 2.3.1.8). Catalysed by phosphate acetyltransferase: SALWKB2_2052.
2. Acetyl phosphate <=> Acetate. ATP + Acetate <=> ADP + Acetyl phosphate (R00315, EC 2.7.2.1). Catalysed by acetate kinase: SALWKB2_1342.

## Reaction sequence 42 (genes listed for only part of it)
1. CO2 + D-Ribulose 1,5-bisphosphate <=> 3-Phospho-D-glycerate. Reaction R00024.
2. 3-Phospho-D-glycerate <=> 3-Phospho-D-glyceroyl phosphate. ATP + 3-Phospho-D-glycerate <=> ADP + 3-Phospho-D-glyceroyl phosphate (R01512, EC 2.7.2.3). Catalysed by phosphoglycerate kinase: SALWKB2_0341.

The pathway described above: Metabolic pathways - Snodgrassella alvi
KEGG pathway salv01100
